glucosinolate biosynthesis from tyrosine in Phycisphaera mikurensis
Subsystem of Phycisphaera-mikurensis (paromita98/RECONSTRUCTION-OF-GENOME-SCALE-METABOLIC-MODEL), a genome-scale metabolic model of Phycisphaera mikurensis. It holds 7 reactions and 1 gene.

1. L-Cysteine hydrogen-sulfide-lyase (deaminating; pyruvate-forming), EC 4.4.1.1, 4.2.1.15
   H2O + L-Cysteine → Pyruvate + H+ + NH3 + H2S  (cytosol)
   Genes: NC_017080_1_2502710_2501427

2. L-Cystine L-Cysteine-lyase (deaminating), EC 4.4.1.1, 4.2.1.15
   H2O + L-Cystine ⇌ Pyruvate + NH3 + Thiocysteine  (cytosol)
   Genes: NC_017080_1_2502710_2501427

3. Cystathionine L-homocysteine-lyase (deaminating), EC 4.4.1.13, 4.4.1.6, 4.4.1.8
   H2O + Cystathionine → Pyruvate + NH3 + Homocysteine  (cytosol)

4. Selenocystathionine L-homocysteine-lyase (deaminating), EC 4.4.1.13, 4.4.1.6, 4.4.1.8
   H2O + Selenocystathionine → Pyruvate + NH3 + Selenohomocysteine  (cytosol)

5. S-Alkyl-L-cysteine alkylthiol-lyase (deaminating), EC 4.4.1.13, 4.4.1.6, 4.4.1.8
   H+ + H2O + S-Alkyl-L-cysteine → Pyruvate + NH3 + Alkyl thiol  (cytosol)

6. RS-CH2-CH(NH3+)COO- thiol-lyase (deaminating), EC 4.4.1.13, 4.4.1.6, 4.4.1.8
   H+ + H2O + S-Aryl-L-cysteine → Pyruvate + NH3 + RSH  (cytosol)

7. L-cystathionine L-homocysteine-lyase (deaminating; pyruvate-forming), EC 4.4.1.13, 4.4.1.6, 4.4.1.8
   H2O + (2R)-2-azaniumyl-4-{[(2R)-2-azaniumyl-2-carboxylatoethyl]sulfanyl}butanoate → Pyruvate + NH3 + Homocysteine  (cytosol)